AGORA2 Klebsiella pneumoniae UHKPC09: Glycine, serine, alanine, and threonine metabolism
Organism: Klebsiella pneumoniae UHKPC09
29 reactions and 59 genes.
Reactions are grouped by the subsystem they have in other AGORA2 strains.

reaction | equation | compartment | EC | gene rule | PMID
AACTOOR: Aminoacetone:Oxygen Oxidoreductase (Deaminating) (Flavin-Containing) | ammonioacetone + H2O + O2 -> Hydrogen peroxide + methylglyoxal + Ammonium | cytoplasm | 1.4.3.21, 1.4.3.4, 1.4.3.6 | HK31_RS07565 | -
ASPKi: aspartate kinase, irreversible | L-aspartate + ATP -> 4-Phospho-L-aspartate + ADP | cytoplasm | - | 1284810.3.2939.peg or 1284810.3.3272.peg or 1284810.3.384.peg | -
ASAD: aspartate-semialdehyde dehydrogenase | L-Aspartate 4-semialdehyde + NADP+ + phosphate <-> 4-Phospho-L-aspartate + H+ + NADPH | cytoplasm | 1.2.1.11 | 1284810.3.4452_2.peg or 1284810.3.697_2.peg or 1284810.3.986_2.peg | -
CHOLSH: Choline sulfate sulfohydrolase | Choline sulfate + H2O -> Choline + H+ + sulfate | cytoplasm | 3.1.6.6 | HK31_RS17440 | -
CHOLD: choline dehydrogenase | Choline + NAD+ -> betaine aldehyde + H+ + NADH | cytoplasm | 1.1.1.-, 1.1.1.1 | HK31_RS05725 or WP_004150827.1 or WP_002904422.1 or HK31_RS0127425 or HK31_RS15680 or WP_004151427.1 or WP_004151164.1 or HK31_RS26560 or WP_002901258.1 or HK31_RS10660 or HK31_RS09075 or HK31_RS03600 or WP_002886990.1 or WP_002901714.1 or HK31_RS06610 or WP_004151585.1 | -
BETALDHx: betaine-aldehyde dehydrogenase | betaine aldehyde + H2O + NAD+ -> glycine betaine + 2 H+ + NADH | cytoplasm | 1.2.1.8 | HK31_RS05730 | -
BETALDHy: betaine-aldehyde dehydrogenase | betaine aldehyde + H2O + NADP+ -> glycine betaine + 2 H+ + NADPH | cytoplasm | 1.2.1.8 | HK31_RS05730 | -
CREADNH: Creatine amidinohydrolase | creatine + H2O <-> Sarcosine + Urea | cytoplasm | - | HK31_RS19995 | -
HSDx: homoserine dehydrogenase (NADH) | L-homoserine + NAD+ <-> L-Aspartate 4-semialdehyde + H+ + NADH | cytoplasm | 1.1.1.3 | 1284810.3.2939_1.peg or 1284810.3.3272_1.peg | -
HSDy: homoserine dehydrogenase (NADPH) | L-homoserine + NADP+ <-> L-Aspartate 4-semialdehyde + H+ + NADPH | cytoplasm | 1.1.1.3 | 1284810.3.2939.peg or 1284810.3.3272.peg | -
HSK: homoserine kinase | ATP + L-homoserine -> ADP + H+ + O-phosphonato-L-homoserine(2-) | cytoplasm | 2.7.1.39 | 1284810.3.2938_6.peg | -
THRS: Threonine Synthase | H2O + O-phosphonato-L-homoserine(2-) -> phosphate + L-threonine | cytoplasm | 4.2.3.1 | 1284810.3.2937.peg | -
THRAi: Threonine aldolase | L-threonine -> Acetaldehyde + Glycine | cytoplasm | - | 1284810.3.3460.peg | -
GCCa: glycine-cleavage complex | Glycine + H+ + Lipoylprotein -> S-Aminomethyldihydrolipoylprotein + CO2 | cytoplasm | 1.4.4.2 | HK31_RS01990 or WP_002909092.1 | -
GCCb: glycine cleavage complex | S-Aminomethyldihydrolipoylprotein + 5,6,7,8-Tetrahydrofolate -> Dihydrolipolprotein + 5,10-Methylenetetrahydrofolate + Ammonium | cytoplasm | 2.1.2.10 | (HK31_RS01985 and HK31_RS01980) or HK31_RS17400 or WP_004152007.1 | -
GCCc: glycine-cleavage complex | Dihydrolipolprotein + NAD+ -> H+ + Lipoylprotein + NADH | cytoplasm | 1.8.1.4 | (HK31_RS01985 and HK31_RS01990) or (unknown gene and HK31_RS01985 and unknown gene) or WP_004151782.1 | -
GLYATi: glycine C-acetyltransferase irreversible | Acetyl-CoA + Glycine -> L-2-amino-3-oxobutanoic acid + CoA | cytoplasm | - | 1284810.3.4562_4.peg | -
THRD: L-threonine dehydrogenase | NAD+ + L-threonine -> L-2-amino-3-oxobutanoic acid + H+ + NADH | cytoplasm | 1.1.1.103 | 1284810.3.4561.peg | -
THRD_L: L-Threonine Deaminase | L-threonine -> 2-Oxobutanoate + Ammonium | cytoplasm | 4.3.1.19 | 1284810.3.4253_2.peg or 1284810.3.4405_3.peg | -
OCSERAL: O-carbamoyl-L-serine ammonia-lyase (decarboxylating; pyruvate-forming) | H2O + H+ + O-Carbamoyl-L-serine <-> CO2 + 2 Ammonium + Pyruvate | cytoplasm | - | WP_004151445.1 or WP_002915259.1 | -
SPTc: serine-pyruvate aminotransferase | Pyruvate + L-serine <-> L-alanine + 3-hydroxypyruvate | cytoplasm | 2.6.1.51 | HK31_RS21715 and HK31_RS21715 | -
GLYD: glycerate dehydrogenase | H+ + 3-hydroxypyruvate + NADH <-> D-glycerate + NAD+ | cytoplasm | 1.1.1.29 | WP_002901726.1 or WP_002901726.1 | -
GLYDy: Glycerate dehydrogenase (NADP) | H+ + 3-hydroxypyruvate + NADPH <-> D-glycerate + NADP+ | cytoplasm | 1.1.1.79, 1.1.1.81 | WP_002901726.1 or WP_002901726.1 | -
PGCDr: 3-Phospho-D-glycerateNAD+ 2-oxidoreductase | 3-Phospho-D-glycerate + NAD+ <-> 3-phosphonatooxypyruvate(3-) + H+ + NADH | cytoplasm | 1.1.1.95 | 1284810.3.1340.peg or 1284810.3.1494.peg or 1284810.3.4155.peg or 1284810.3.4156.peg | -
PSERT: Phosphoserine Transaminase | 3-phosphonatooxypyruvate(3-) + L-glutamate -> 2-Oxoglutarate + O-Phospho-L-serine | cytoplasm | 2.6.1.52 | 1284810.3.938_2.peg | -
PSP_L: Phosphoserine Phosphatase (L-Serine) | H2O + O-Phospho-L-serine -> phosphate + L-serine | cytoplasm | 3.1.3.3 | 1284810.3.1797_6.peg or 1284810.3.2197_4.peg or 1284810.3.2955_4.peg | -
CYSTS2: L-Serine hydro-lyase (adding homocysteine) | Hydrogen sulfide + L-serine -> L-cysteine + H2O | cytoplasm | - | WP_004150913.1 or HK31_RS00895 | -
GHMT2: glycine hydroxymethyltransferase | L-serine + 5,6,7,8-Tetrahydrofolate -> Glycine + H2O + 5,10-Methylenetetrahydrofolate | cytoplasm | - | 1284810.3.1806.peg | -
SERD_D: d_Serine deaminase | D-serine -> Ammonium + Pyruvate | cytoplasm | 4.3.1.18 | WP_002923300.1 or HK31_RS24345 | -